iSynCJ816-glu (hongzhonglu/AlphaGEM): Cell Envelope Biosynthesis
Organism: an organism or community that the file does not name
67 reactions and 31 genes.
The model file names no subsystems; reactions are grouped by the subsystem or pathway that their identifiers have in BiGG, VMH, KEGG or MetaCyc, so a group may be only a fragment of its pathway.

reaction | equation | compartment | EC | gene rule | PMID
Glucose-1-phosphate thymidylyltransferase | DTTP C10H13N2O14P3 + D-Glucose 1-phosphate + H+ → DTDPglucose + Diphosphate | cytosol | 2.7.7.24 | SGL_RS13560 | -
Mannose-1-phosphate guanylyltransferase (GDP) | GDP-D-mannose + Phosphate → GDP C10H12N5O11P2 + H+ + D-Mannose 1-phosphate | cytosol | 2.7.7.22 | SGL_RS10610 or SGL_RS06150 | -
Alpha-D-glucose cytidylyltransferase | CTP C9H12N3O14P3 + D-Glucose 1-phosphate + H+ → CDP-glucose + Diphosphate | cytosol | 2.7.7.33 | rfbF [SGL_RS03545] | -
UTP-glucose-1-phosphate uridylyltransferase (irreversible) | D-Glucose 1-phosphate + H+ + UTP C9H11N2O15P3 ⇌ Diphosphate + UDPglucose | cytosol | 2.7.7.9, 2.7.7.64 | SGL_RS15915 | -
Myo-inositol 1-phosphatase | H2O + 1D-myo-Inositol 1-phosphate → Myo-Inositol + Phosphate | cytosol | 3.1.3.25 | SGL_RS17125 or SGL_RS10525 or hisN [SGL_RS08510] | -
Enoyl-[acyl-carrier-protein] reductase (NADPH) (n-C4:0) | But-2-enoyl-[acyl-carrier protein] + H+ + NADPH ⇌ Butyryl-ACP (n-C4:0ACP) + NADP+ | cytosol | 2.3.1.86 | fabI [SGL_RS04250] | -
3-oxoacyl-[acyl-carrier-protein] synthase (n-C6:0) | Butyryl-ACP (n-C4:0ACP) + H+ + Malonyl-[acyl-carrier protein] → 3-Oxohexanoyl-[acyl-carrier protein] + Acyl carrier protein + CO2 | cytosol | 2.3.1.86 | fabF [SGL_RS05665] or SGL_RS09720 | -
3-oxoacyl-[acyl-carrier-protein] reductase (n-C6:0) | 3-Oxohexanoyl-[acyl-carrier protein] + H+ + NADPH ⇌ (R)-3-Hydroxyhexanoyl-[acyl-carrier protein] + NADP+ | cytosol | 2.3.1.86, 2.3.1.-, 2.3.1.85, 1.1.1.100 | fabG [SGL_RS07245] or SGL_RS12965 or Sll5079 [sll5079] | -
3-hydroxyacyl-[acyl-carrier-protein] dehydratase (n-C6:0) | (R)-3-Hydroxyhexanoyl-[acyl-carrier protein] → H2O + Trans-Hex-2-enoyl-[acyl-carrier protein] | cytosol | 2.3.1.85, 4.2.1.58, 2.3.1.86, 4.2.1.59, 2.3.1.- | fabZ [SGL_RS08755] | -
Enoyl-[acyl-carrier-protein] reductase (NADPH) (n-C6:0) | H+ + NADPH + Trans-Hex-2-enoyl-[acyl-carrier protein] ⇌ Hexanoyl-ACP (n-C6:0ACP) + NADP+ | cytosol | 2.3.1.86 | fabI [SGL_RS04250] | -
3-oxoacyl-[acyl-carrier-protein] synthase (n-C8:0) | H+ + Hexanoyl-ACP (n-C6:0ACP) + Malonyl-[acyl-carrier protein] → 3-Oxooctanoyl-[acyl-carrier protein] + Acyl carrier protein + CO2 | cytosol | 2.3.1.86 | fabF [SGL_RS05665] or SGL_RS09720 | -
3-oxoacyl-[acyl-carrier-protein] reductase (n-C8:0) | 3-Oxooctanoyl-[acyl-carrier protein] + H+ + NADPH ⇌ (R)-3-Hydroxyoctanoyl-[acyl-carrier protein] + NADP+ | cytosol | 2.3.1.86, 2.3.1.-, 2.3.1.85, 1.1.1.100 | fabG [SGL_RS07245] or SGL_RS12965 or Sll5079 [sll5079] | -
3-hydroxyacyl-[acyl-carrier-protein] dehydratase (n-C8:0) | (R)-3-Hydroxyoctanoyl-[acyl-carrier protein] → H2O + Trans-Oct-2-enoyl-[acyl-carrier protein] | cytosol | 2.3.1.85, 4.2.1.58, 2.3.1.86, 4.2.1.61, 4.2.1.59, 2.3.1.- | fabZ [SGL_RS08755] | -
Enoyl-[acyl-carrier-protein] reductase (NADPH) (n-C8:0) | H+ + NADPH + Trans-Oct-2-enoyl-[acyl-carrier protein] ⇌ NADP+ + Octanoyl-ACP (n-C8:0ACP) | cytosol | 2.3.1.86 | fabI [SGL_RS04250] | -
3-oxoacyl-[acyl-carrier-protein] synthase (n-C10:0) | H+ + Malonyl-[acyl-carrier protein] + Octanoyl-ACP (n-C8:0ACP) → 3-Oxodecanoyl-[acyl-carrier protein] + Acyl carrier protein + CO2 | cytosol | 2.3.1.86 | fabF [SGL_RS05665] or SGL_RS09720 | -
3-oxoacyl-[acyl-carrier-protein] reductase (n-C10:0) | 3-Oxodecanoyl-[acyl-carrier protein] + H+ + NADPH ⇌ (R)-3-Hydroxydecanoyl-[acyl-carrier protein] + NADP+ | cytosol | 2.3.1.86, 2.3.1.-, 2.3.1.85, 1.1.1.100 | fabG [SGL_RS07245] or SGL_RS12965 or Sll5079 [sll5079] | -
3-hydroxyacyl-[acyl-carrier-protein] dehydratase (n-C10:0) | (R)-3-Hydroxydecanoyl-[acyl-carrier protein] → H2O + Trans-Dec-2-enoyl-[acyl-carrier protein] | cytosol | 2.3.1.85, 4.2.1.58, 4.2.1.60, 2.3.1.86, 4.2.1.61, 4.2.1.59, 2.3.1.- | fabZ [SGL_RS08755] | -
Enoyl-[acyl-carrier-protein] reductase (NADPH) (n-C10:0) | H+ + NADPH + Trans-Dec-2-enoyl-[acyl-carrier protein] ⇌ Decanoyl-ACP (n-C10:0ACP) + NADP+ | cytosol | 2.3.1.86 | fabI [SGL_RS04250] | -
3-oxoacyl-[acyl-carrier-protein] synthase (n-C12:0) | Decanoyl-ACP (n-C10:0ACP) + H+ + Malonyl-[acyl-carrier protein] → 3-Oxododecanoyl-[acyl-carrier protein] + Acyl carrier protein + CO2 | cytosol | 2.3.1.86 | fabF [SGL_RS05665] or SGL_RS09720 | -
3-oxoacyl-[acyl-carrier-protein] reductase (n-C12:0) | 3-Oxododecanoyl-[acyl-carrier protein] + H+ + NADPH ⇌ (R)-3-Hydroxydodecanoyl-[acyl-carrier protein] + NADP+ | cytosol | 2.3.1.86, 2.3.1.-, 2.3.1.85, 1.1.1.100 | fabG [SGL_RS07245] or SGL_RS12965 or Sll5079 [sll5079] | -
3-hydroxyacyl-[acyl-carrier-protein] dehydratase (n-C12:0) | (R)-3-Hydroxydodecanoyl-[acyl-carrier protein] → H2O + Trans-Dodec-2-enoyl-[acyl-carrier protein] | cytosol | 2.3.1.85, 4.2.1.58, 4.2.1.60, 2.3.1.86, 4.2.1.61, 4.2.1.59, 2.3.1.- | fabZ [SGL_RS08755] | -
Enoyl-[acyl-carrier-protein] reductase (NADPH) (n-C12:0) | H+ + NADPH + Trans-Dodec-2-enoyl-[acyl-carrier protein] ⇌ Dodecanoyl-ACP (n-C12:0ACP) + NADP+ | cytosol | 2.3.1.86 | fabI [SGL_RS04250] | -
3-oxoacyl-[acyl-carrier-protein] synthase (n-C14:0) | Dodecanoyl-ACP (n-C12:0ACP) + H+ + Malonyl-[acyl-carrier protein] → 3-Oxotetradecanoyl-[acyl-carrier protein] + Acyl carrier protein + CO2 | cytosol | 2.3.1.86 | fabF [SGL_RS05665] or SGL_RS09720 | -
3-oxoacyl-[acyl-carrier-protein] reductase (n-C14:0) | 3-Oxotetradecanoyl-[acyl-carrier protein] + H+ + NADPH → (R)-3-Hydroxytetradecanoyl-[acyl-carrier protein] + NADP+ | cytosol | 2.3.1.86, 2.3.1.-, 2.3.1.85, 1.1.1.100 | fabG [SGL_RS07245] or SGL_RS12965 or Sll5079 [sll5079] | -
3-hydroxyacyl-[acyl-carrier-protein] dehydratase (n-C14:0) | (R)-3-Hydroxytetradecanoyl-[acyl-carrier protein] → H2O + Trans-Tetradec-2-enoyl-[acyl-carrier protein] | cytosol | 2.3.1.85, 2.3.1.86, 4.2.1.61, 4.2.1.59, 2.3.1.- | fabZ [SGL_RS08755] | -
Enoyl-[acyl-carrier-protein] reductase (NADPH) (n-C14:0) | H+ + NADPH + Trans-Tetradec-2-enoyl-[acyl-carrier protein] ⇌ Myristoyl-ACP (n-C14:0ACP) + NADP+ | cytosol | 2.3.1.86 | fabI [SGL_RS04250] | -
3-oxoacyl-[acyl-carrier-protein] synthase (n-C16:0) | H+ + Malonyl-[acyl-carrier protein] + Myristoyl-ACP (n-C14:0ACP) → 3-Oxohexadecanoyl-[acyl-carrier protein] + Acyl carrier protein + CO2 | cytosol | 2.3.1.86 | fabF [SGL_RS05665] or SGL_RS09720 | -
3-oxoacyl-[acyl-carrier-protein] reductase (n-C16:0) | 3-Oxohexadecanoyl-[acyl-carrier protein] + H+ + NADPH ⇌ R-3-hydroxypalmitoyl-[acyl-carrier protein] + NADP+ | cytosol | 2.3.1.86, 2.3.1.-, 2.3.1.85, 1.1.1.100 | fabG [SGL_RS07245] or SGL_RS12965 or Sll5079 [sll5079] | -
3-hydroxyacyl-[acyl-carrier-protein] dehydratase (n-C16:0) | R-3-hydroxypalmitoyl-[acyl-carrier protein] → H2O + Trans-Hexadec-2-enoyl-[acyl-carrier protein] | cytosol | 2.3.1.85, 2.3.1.86, 4.2.1.61, 4.2.1.59, 2.3.1.- | fabZ [SGL_RS08755] | -
Enoyl-[acyl-carrier-protein] reductase (NADPH) (n-C16:0) | H+ + NADPH + Trans-Hexadec-2-enoyl-[acyl-carrier protein] ⇌ NADP+ + Palmitoyl-ACP (n-C16:0ACP) | cytosol | 1.3.1.10 | fabI [SGL_RS04250] | -
3-oxoacyl-[acyl-carrier-protein] synthase (n-C18:0) | H+ + Malonyl-[acyl-carrier protein] + Palmitoyl-ACP (n-C16:0ACP) → 3-Oxooctadecanoyl-[acyl-carrier protein] + Acyl carrier protein + CO2 | cytosol | 2.3.1.41 | fabF [SGL_RS05665] or SGL_RS09720 | -
3-oxoacyl-[acyl-carrier-protein] reductase (n-C18:0) | 3-Oxooctadecanoyl-[acyl-carrier protein] + H+ + NADPH → (R)-3-Hydroxyoctadecanoyl-[acyl-carrier protein] + NADP+ | cytosol | 1.1.1.100 | fabG [SGL_RS07245] or SGL_RS12965 or Sll5079 [sll5079] | -
3-hydroxyacyl-[acyl-carrier-protein] dehydratase (n-C18:0) | (R)-3-Hydroxyoctadecanoyl-[acyl-carrier protein] → H2O + Trans-octadec-2-enoyl-[acyl-carrier protein] | cytosol | 4.2.1.61, 4.2.1.-, 2.3.1.- | fabZ [SGL_RS08755] | -
Enoyl-[acyl-carrier-protein] reductase (NADPH) (n-C18:0) | H+ + NADPH + Trans-octadec-2-enoyl-[acyl-carrier protein] ⇌ NADP+ + Octadecanoyl-ACP (n-C18:0ACP) | cytosol | 1.3.1.10 | fabI [SGL_RS04250] | -
Trans-2-decenoyl-ACP isomerase | Trans-Dec-2-enoyl-[acyl-carrier protein] ⇌ Cis-dec-3-enoyl-[acyl-carrier protein] (n-C10:1) | cytosol | - | - | -
3-oxoacyl-[acyl-carrier-protein] synthase (n-C12:1) | Cis-dec-3-enoyl-[acyl-carrier protein] (n-C10:1) + H+ + Malonyl-[acyl-carrier protein] → 3-oxo-cis-dodec-5-enoyl-[acyl-carrier protein] + Acyl carrier protein + CO2 | cytosol | 2.3.1.41 | fabF [SGL_RS05665] or SGL_RS09720 | -
3-oxoacyl-[acyl-carrier-protein] reductase (n-C12:1) | 3-oxo-cis-dodec-5-enoyl-[acyl-carrier protein] + H+ + NADPH → (R)-3-hydroxy-cis-dodec-5-enoyl-[acyl-carrier protein] + NADP+ | cytosol | 1.1.1.100 | fabG [SGL_RS07245] | -
3-hydroxyacyl-[acyl-carrier-protein] dehydratase (n-C12:1) | (R)-3-hydroxy-cis-dodec-5-enoyl-[acyl-carrier protein] → H2O + Trans-3-cis-5-dodecenoyl-[acyl-carrier protein] | cytosol | 4.2.1.61 | fabZ [SGL_RS08755] | -
Enoyl-[acyl-carrier-protein] reductase (NADPH) (n-C12:1) | H+ + NADPH + Trans-3-cis-5-dodecenoyl-[acyl-carrier protein] → Cis-dodec-5-enoyl-[acyl-carrier protein] (n-C12:1) + NADP+ | cytosol | 1.3.1.10 | fabI [SGL_RS04250] | -
3-oxoacyl-[acyl-carrier-protein] synthase (n-C14:1) | Cis-dodec-5-enoyl-[acyl-carrier protein] (n-C12:1) + H+ + Malonyl-[acyl-carrier protein] → 3-oxo-cis-myristol-7-eoyl-[acyl-carrier protein] + Acyl carrier protein + CO2 | cytosol | 2.3.1.41 | fabF [SGL_RS05665] or SGL_RS09720 | -
3-oxoacyl-[acyl-carrier-protein] reductase (n-C14:1) | 3-oxo-cis-myristol-7-eoyl-[acyl-carrier protein] + H+ + NADPH → (R)-3-hydroxy-cis-myristol-7-eoyl-[acyl-carrier protein] + NADP+ | cytosol | 1.1.1.100 | fabG [SGL_RS07245] | -
3-hydroxyacyl-[acyl-carrier-protein] dehydratase (n-C14:1) | (R)-3-hydroxy-cis-myristol-7-eoyl-[acyl-carrier protein] → H2O + Trans-3-cis-7-myristoleoyl-[acyl-carrier protein] | cytosol | 4.2.1.61 | fabZ [SGL_RS08755] | -
Enoyl-[acyl-carrier-protein] reductase (NADPH) (n-C14:1) | H+ + NADPH + Trans-3-cis-7-myristoleoyl-[acyl-carrier protein] → NADP+ + Cis-tetradec-7-enoyl-[acyl-carrier protein] (n-C14:1) | cytosol | 1.3.1.10 | fabI [SGL_RS04250] | -
3-oxoacyl-[acyl-carrier-protein] synthase (n-C16:1) | H+ + Malonyl-[acyl-carrier protein] + Cis-tetradec-7-enoyl-[acyl-carrier protein] (n-C14:1) → 3-oxo-cis-palm-9-eoyl-[acyl-carrier protein] + Acyl carrier protein + CO2 | cytosol | 2.3.1.41 | fabF [SGL_RS05665] or SGL_RS09720 | -
3-oxoacyl-[acyl-carrier-protein] reductase (n-C16:1) | 3-oxo-cis-palm-9-eoyl-[acyl-carrier protein] + H+ + NADPH → (R)-3-hydroxy-cis-palm-9-eoyl-[acyl-carrier protein] + NADP+ | cytosol | 1.1.1.100 | fabG [SGL_RS07245] | -
3-hydroxyacyl-[acyl-carrier-protein] dehydratase (n-C16:1) | (R)-3-hydroxy-cis-palm-9-eoyl-[acyl-carrier protein] → H2O + Trans-3-cis-9-palmitoleoyl-[acyl-carrier protein] | cytosol | 4.2.1.61 | fabZ [SGL_RS08755] | -
Enoyl-[acyl-carrier-protein] reductase (NADPH) (n-C16:1) | H+ + NADPH + Trans-3-cis-9-palmitoleoyl-[acyl-carrier protein] → Cis-hexadec-9-enoyl-[acyl-carrier protein] (n-C16:1) + NADP+ | cytosol | 1.3.1.10 | fabI [SGL_RS04250] | -
3-oxoacyl-[acyl-carrier-protein] synthase (n-C18:1) | H+ + Cis-hexadec-9-enoyl-[acyl-carrier protein] (n-C16:1) + Malonyl-[acyl-carrier protein] → 3-oxo-cis-vacc-11-enoyl-[acyl-carrier protein] + Acyl carrier protein + CO2 | cytosol | 2.3.1.179 | fabF [SGL_RS05665] or SGL_RS09720 | -
3-oxoacyl-[acyl-carrier-protein] reductase (n-C18:1) | 3-oxo-cis-vacc-11-enoyl-[acyl-carrier protein] + H+ + NADPH → (R)-3-hydroxy-cis-vacc-11-enoyl-[acyl-carrier protein] + NADP+ | cytosol | 1.1.1.100 | fabG [SGL_RS07245] | -
3-hydroxyacyl-[acyl-carrier-protein] dehydratase (n-C18:1) | (R)-3-hydroxy-cis-vacc-11-enoyl-[acyl-carrier protein] → H2O + Trans-3-cis-11-vacceoyl-[acyl-carrier protein] | cytosol | 4.2.1.61 | fabZ [SGL_RS08755] | -
Enoyl-[acyl-carrier-protein] reductase (NADPH) (n-C18:1) | H+ + NADPH + Trans-3-cis-11-vacceoyl-[acyl-carrier protein] → NADP+ + Cis-octadec-11-enoyl-[acyl-carrier protein] (n-C18:1) | cytosol | 1.3.1.10 | fabI [SGL_RS04250] | -
Glutamine-fructose-6-phosphate transaminase | D-Fructose 6-phosphate + L-Glutamine ⇌ D-Glucosamine 6-phosphate + L-Glutamate | cytosol | 2.6.1.16 | glmS [SGL_RS02630] | -
Phosphoglucosamine mutase | D-Glucosamine 1-phosphate ⇌ D-Glucosamine 6-phosphate | cytosol | 5.4.2.10 | SGL_RS07655 | -
Glutamate racemase | D-Glutamate ⇌ L-Glutamate | cytosol | 5.1.1.3 | SGL_RS08125 | -
Glucosamine-1-phosphate N-acetyltransferase | Acetyl-CoA + D-Glucosamine 1-phosphate → N-Acetyl-D-glucosamine 1-phosphate + CoA + H+ | cytosol | 2.3.1.4, 2.3.1.157 | glmU [SGL_RS16850] | -
UDP-N-acetylglucosamine diphosphorylase | N-Acetyl-D-glucosamine 1-phosphate + H+ + UTP C9H11N2O15P3 → Diphosphate + UDP-N-acetyl-D-glucosamine | cytosol | 2.7.7.23 | glmU [SGL_RS16850] | -
UDP-N-acetylglucosamine 1-carboxyvinyltransferase | Phosphoenolpyruvate + UDP-N-acetyl-D-glucosamine → Phosphate + UDP-N-acetyl-3-O-(1-carboxyvinyl)-D-glucosamine | cytosol | 2.5.1.7 | murA [SGL_RS13460] | -
UDP-N-acetylenolpyruvoylglucosamine reductase | H+ + NADPH + UDP-N-acetyl-3-O-(1-carboxyvinyl)-D-glucosamine → NADP+ + UDP-N-acetylmuramate | cytosol | 1.3.1.98 | SGL_RS17055 | -
UDP-N-acetylmuramoyl-L-alanine synthetase | L-Alanine + ATP C10H12N5O13P3 + UDP-N-acetylmuramate → ADP C10H12N5O10P2 + H+ + Phosphate + UDP-N-acetylmuramoyl-L-alanine | cytosol | 6.3.2.8 | SGL_RS17050 | -
UDP-N-acetylmuramoyl-L-alanyl-D-glutamate synthetase | ATP C10H12N5O13P3 + D-Glutamate + UDP-N-acetylmuramoyl-L-alanine → ADP C10H12N5O10P2 + H+ + Phosphate + UDP-N-acetylmuramoyl-L-alanyl-D-glutamate | cytosol | 6.3.2.9 | SGL_RS07755 | -
UDP-N-acetylmuramoyl-L-alanyl-D-glutamyl-meso-2,6-diaminopimelate synthetase | Meso-2,6-Diaminoheptanedioate + ATP C10H12N5O13P3 + UDP-N-acetylmuramoyl-L-alanyl-D-glutamate → ADP C10H12N5O10P2 + H+ + Phosphate + UDP-N-acetylmuramoyl-L-alanyl-D-gamma-glutamyl-meso-2,6-diaminopimelate | cytosol | 6.3.2.13 | SGL_RS16625 | -
UDP-N-acetylmuramoyl-L-alanyl-D-glutamyl-meso-2,6-diaminopimeloyl-D-alanyl-D-alanine synthetase | D-Alanyl-D-alanine + ATP C10H12N5O13P3 + UDP-N-acetylmuramoyl-L-alanyl-D-gamma-glutamyl-meso-2,6-diaminopimelate → ADP C10H12N5O10P2 + H+ + Phosphate + UDP-N-acetylmuramoyl-L-alanyl-D-glutamyl-meso-2,6-diaminopimeloyl-D-alanyl-D-alanine | cytosol | 6.3.2.10 | murF [SGL_RS10140] | -
Phospho-N-acetylmuramoyl-pentapeptide-transferase (meso-2,6-diaminopimelate) | Undecaprenyl phosphate + UDP-N-acetylmuramoyl-L-alanyl-D-glutamyl-meso-2,6-diaminopimeloyl-D-alanyl-D-alanine → Undecaprenyl-diphospho-N-acetylmuramoyl-L-alanyl-D-glutamyl-meso-2,6-diaminopimeloyl-D-alanyl-D-alanine + UMP C9H11N2O9P | cytosol | 2.7.8.13 | SGL_RS16390 | -
UDP-N-acetylglucosamine-N-acetylmuramyl-(pentapeptide)pyrophosphoryl-undecaprenol N-acetylglucosamine transferase | UDP-N-acetyl-D-glucosamine + Undecaprenyl-diphospho-N-acetylmuramoyl-L-alanyl-D-glutamyl-meso-2,6-diaminopimeloyl-D-alanyl-D-alanine → H+ + Undecaprenyl-diphospho-N-acetylmuramoyl-(N-acetylglucosamine)-L-ala-D-glu-meso-2,6-diaminopimeloyl-D-ala-D-ala + UDP C9H11N2O12P2 | cytosol | 2.4.1.227 | murG [SGL_RS17830] | -
D-alanine-D-alanine ligase (reversible) | 2 D-Alanine + ATP C10H12N5O13P3 ⇌ ADP C10H12N5O10P2 + D-Alanyl-D-alanine + H+ + Phosphate | cytosol | 6.3.2.4 | SGL_RS07575 | -
Undecaprenyl-diphosphatase | H2O + Undecaprenyl diphosphate → H+ + Phosphate + Undecaprenyl phosphate | cytosol | - | SGL_RS13530 | -
GDP-D-mannose dehydratase | GDP-D-mannose → GDP-4-dehydro-6-deoxy-D-mannose + H2O | cytosol | 4.2.1.47 | gmd [SGL_RS01905] or SGL_RS03665 | -

Genes: SGL_RS13560, SGL_RS10610, SGL_RS06150, rfbF, SGL_RS15915, SGL_RS17125, SGL_RS10525, hisN, fabF, SGL_RS09720, fabZ, fabG, SGL_RS12965, Sll5079, fabI, glmS, SGL_RS07655, glmU, murA, SGL_RS17055, SGL_RS17050, SGL_RS07755, SGL_RS16625, SGL_RS08125, SGL_RS07575, murF, SGL_RS16390, murG, SGL_RS13530, gmd, SGL_RS03665